# Metabolic pathways - Leptolyngbya sp. PCC 7376 (part 3 of 7)
KEGG pathway lep01100
Organism: Leptolyngbya sp. PCC 7376 (Prokaryotes > Bacteria > Cyanobacteriota > Picosynechococcus)
The steps and any description are KEGG's general ones. This genome's genes are matched to them by orthology.

Assimilatory sulfate reduction, sulfate => H2S (module M00176, complete in this genome)
2) Adenylyl sulfate <=> 3'-Phosphoadenylyl sulfate. ATP + Adenylyl sulfate <=> ADP + 3'-Phosphoadenylyl sulfate (R00509, EC 2.7.1.25). Catalysed by adenylylsulfate kinase: Lepto7376_4223.
3) 3'-Phosphoadenylyl sulfate <=> Sulfite. Thioredoxin + 3'-Phosphoadenylyl sulfate <=> Thioredoxin disulfide + Sulfite + Adenosine 3',5'-bisphosphate (R02021, EC 1.8.4.8). Catalysed by phosphoadenosine phosphosulfate reductase: Lepto7376_2881.
4) Sulfite <=> Hydrogen sulfide. Hydrogen sulfide + 6 Oxidized ferredoxin + 3 H2O <=> Sulfite + 6 Reduced ferredoxin + 6 H+ (R00859, EC 1.8.7.1). Catalysed by sulfite reductase (ferredoxin): Lepto7376_3857.

Glycine cleavage system (module M00621, complete in this genome)
1) Glycine + Lipoylprotein <=> [Protein]-S8-aminomethyldihydrolipoyllysine + CO2 (R03425, EC 1.4.4.2). Catalysed by glycine cleavage system P protein (glycine dehydrogenase): Lepto7376_3888.
2) [Protein]-S8-aminomethyldihydrolipoyllysine + Tetrahydrofolate <=> Dihydrolipoylprotein + 5,10-Methylenetetrahydrofolate + Ammonia (R04125, EC 2.1.2.10). Catalysed by glycine cleavage system T protein (aminomethyltransferase): Lepto7376_3520.
3) Dihydrolipoylprotein <=> Lipoylprotein. Dihydrolipoylprotein + NAD+ <=> Lipoylprotein + NADH + H+ (R03815, EC 1.8.1.4). Catalysed by dihydrolipoyl dehydrogenase: Lepto7376_3154.
4) From the substrate of step 2: Glycine + Tetrahydrofolate <=> Ammonia + 5,10-Methylenetetrahydrofolate. Glycine + Tetrahydrofolate + NAD+ <=> 5,10-Methylenetetrahydrofolate + Ammonia + CO2 + NADH + H+ (R01221, EC 1.4.1.27). Catalysed by glycine cleavage system P protein (glycine dehydrogenase): Lepto7376_3888; dihydrolipoyl dehydrogenase: Lepto7376_3154; glycine cleavage system T protein (aminomethyltransferase): Lepto7376_3520; glycine cleavage system H protein: Lepto7376_3320.

Leucine biosynthesis, 2-oxoisovalerate => 2-oxoisocaproate (module M00432, complete in this genome)
1) 3-Methyl-2-oxobutanoic acid + Acetyl-CoA <=> alpha-Isopropylmalate. alpha-Isopropylmalate + CoA <=> Acetyl-CoA + 3-Methyl-2-oxobutanoic acid + H2O (R01213, EC 2.3.3.13). Catalysed by 2-isopropylmalate synthase: Lepto7376_3569, Lepto7376_4379.
2) alpha-Isopropylmalate => (2R,3S)-3-Isopropylmalate. alpha-Isopropylmalate <=> 2-Isopropylmaleate + H2O (R03968, EC 4.2.1.33). Catalysed by 3-isopropylmalate/(R)-2-methylmalate dehydratase large subunit: Lepto7376_3238; 3-isopropylmalate/(R)-2-methylmalate dehydratase small subunit: Lepto7376_1672. Then: (2R,3S)-3-Isopropylmalate <=> 2-Isopropylmaleate + H2O (R04001, EC 4.2.1.33). Catalysed by 3-isopropylmalate/(R)-2-methylmalate dehydratase large subunit: Lepto7376_3238; 3-isopropylmalate/(R)-2-methylmalate dehydratase small subunit: Lepto7376_1672.
3) (2R,3S)-3-Isopropylmalate <=> 4-Methyl-2-oxopentanoate. (2R,3S)-3-Isopropylmalate + NAD+ <=> (2S)-2-Isopropyl-3-oxosuccinate + NADH + H+ (R04426, EC 1.1.1.85). Catalysed by 3-isopropylmalate dehydrogenase: Lepto7376_0807. Then: 4-Methyl-2-oxopentanoate + CO2 <=> (2S)-2-Isopropyl-3-oxosuccinate (R01652). Non-enzymatic.

Fatty acid biosynthesis, initiation (module M00082, complete in this genome)
1) Acetyl-CoA <=> Malonyl-CoA. ATP + Acetyl-CoA + HCO3- <=> ADP + Orthophosphate + Malonyl-CoA (R00742, EC 6.4.1.2). Catalysed by acetyl-CoA carboxylase, biotin carboxylase subunit: Lepto7376_2736; acetyl-CoA carboxylase carboxyl transferase subunit alpha: Lepto7376_3961; acetyl-CoA carboxylase carboxyl transferase subunit beta: Lepto7376_1015; acetyl-CoA carboxylase biotin carboxyl carrier protein: Lepto7376_0334.
2) Malonyl-CoA <=> Malonyl-[acyl-carrier protein]. Malonyl-CoA + Acyl-carrier protein <=> CoA + Malonyl-[acyl-carrier protein] (R01626, EC 2.3.1.39). Catalysed by [acyl-carrier-protein] S-malonyltransferase: Lepto7376_1005.
3) From the substrate of step 1: Acetyl-CoA <=> Acetyl-[acyl-carrier protein]. Reaction R01624. No gene is listed for this step.
4) Acetyl-[acyl-carrier protein] + Malonyl-[acyl-carrier protein] <=> Acetoacetyl-[acp]. Reaction R04355 (Lepto7376_4272, Lepto7376_4440), as in step 1 of module M00083.
  Alternative to steps 3-4: Acetyl-CoA + Malonyl-[acyl-carrier protein] <=> Acetoacetyl-[acp]. Acetyl-CoA + Malonyl-[acyl-carrier protein] <=> Acetoacetyl-[acp] + CoA + CO2 (R10707, EC 2.3.1.180). Catalysed by 3-oxoacyl-[acyl-carrier-protein] synthase III: Lepto7376_2909.

dTDP-L-Rha biosynthesis, Glc-1P => dTDP-L-Rha (module M00793, complete in this genome)
1) D-Glucose 1-phosphate <=> dTDP-glucose. dTTP + D-Glucose 1-phosphate <=> Diphosphate + dTDP-glucose (R02328, EC 2.7.7.24). Catalysed by glucose-1-phosphate thymidylyltransferase: Lepto7376_0529.
2) dTDP-glucose <=> dTDP-4-oxo-6-deoxy-D-glucose. dTDP-glucose <=> dTDP-4-oxo-6-deoxy-D-glucose + H2O (R06513, EC 4.2.1.46). Catalysed by dTDP-glucose 4,6-dehydratase: Lepto7376_0528, Lepto7376_0693.
3) dTDP-4-oxo-6-deoxy-D-glucose <=> dTDP-4-dehydro-beta-L-rhamnose (R06514, EC 5.1.3.13). Catalysed by dTDP-4-dehydrorhamnose 3,5-epimerase: Lepto7376_0530, Lepto7376_0533.
4) dTDP-4-dehydro-beta-L-rhamnose <=> dTDP-L-rhamnose. dTDP-L-rhamnose + NADP+ <=> dTDP-4-dehydro-beta-L-rhamnose + NADPH + H+ (R02777, EC 1.1.1.133). Catalysed by dTDP-4-dehydrorhamnose reductase: Lepto7376_0527.

Lipoic acid biosynthesis, plants and bacteria, octanoyl-ACP => dihydrolipoyl-E2/H (module M00881, complete in this genome)
1) Octanoyl-[acp] <=> [Lipoyl-carrier protein E2]-N6-octanoyl-L-lysine. Octanoyl-[acp] + Lipoyl-carrier protein E2 <=> [Lipoyl-carrier protein E2]-N6-octanoyl-L-lysine + Acyl-carrier protein (R12427, EC 2.3.1.181). Catalysed by lipoyl(octanoyl) transferase: Lepto7376_0944.
2) [Lipoyl-carrier protein E2]-N6-octanoyl-L-lysine <=> Enzyme N6-(dihydrolipoyl)lysine. [Lipoyl-carrier protein E2]-N6-octanoyl-L-lysine + [Fe-S] cluster scaffold protein carrying a [4Fe-4S]2+ cluster + 2 S-Adenosyl-L-methionine + 2 Reduced [2Fe-2S] ferredoxin + 8 H+ <=> Enzyme N6-(dihydrolipoyl)lysine + [Fe-S] cluster scaffold protein + 2 Hydrogen sulfide + 4 Fe2+ + 2 L-Methionine + 2 5'-Deoxyadenosine + 2 Oxidized [2Fe-2S] ferredoxin (R12423, EC 2.8.1.8). Catalysed by lipoyl synthase: Lepto7376_0238, Lepto7376_1504.
3) From the substrate of step 1: Octanoyl-[acp] <=> [Glycine cleavage system H]-N6-octanoyl-L-lysine. Octanoyl-[acp] + Glycine cleavage system H <=> [Glycine cleavage system H]-N6-octanoyl-L-lysine + Acyl-carrier protein (R12428, EC 2.3.1.181). Catalysed by lipoyl(octanoyl) transferase: Lepto7376_0944.
4) [Glycine cleavage system H]-N6-octanoyl-L-lysine <=> Dihydrolipoylprotein. [Glycine cleavage system H]-N6-octanoyl-L-lysine + [Fe-S] cluster scaffold protein carrying a [4Fe-4S]2+ cluster + 2 S-Adenosyl-L-methionine + 2 Reduced [2Fe-2S] ferredoxin + 8 H+ <=> Dihydrolipoylprotein + [Fe-S] cluster scaffold protein + 2 Hydrogen sulfide + 4 Fe2+ + 2 L-Methionine + 2 5'-Deoxyadenosine + 2 Oxidized [2Fe-2S] ferredoxin (R12424, EC 2.8.1.8). Catalysed by lipoyl synthase: Lepto7376_0238, Lepto7376_1504.

Zeaxanthin biosynthesis, lycopene => beta-carotene => zeaxanthin (module M01045, complete in this genome)
1) Lycopene <=> gamma-Carotene (R05341, EC 5.5.1.19). Catalysed by lycopene cyclase CruA: Lepto7376_0727; lycopene cyclase CruP: Lepto7376_1690.
2) gamma-Carotene <=> beta-Carotene (R03824, EC 5.5.1.19). Catalysed by lycopene cyclase CruA: Lepto7376_0727; lycopene cyclase CruP: Lepto7376_1690.
3) beta-Carotene => beta-Cryptoxanthin. beta-Carotene + 2 Reduced ferredoxin + H+ + Oxygen <=> beta-Cryptoxanthin + 2 Oxidized ferredoxin + H2O (R07558, EC 1.14.13.-). Catalysed by beta-carotene hydroxylase: Lepto7376_1862.
4) beta-Cryptoxanthin => Zeaxanthin. beta-Cryptoxanthin + 2 Reduced ferredoxin + H+ + Oxygen <=> Zeaxanthin + 2 Oxidized ferredoxin + H2O (R07559, EC 1.14.13.-). Catalysed by beta-carotene hydroxylase: Lepto7376_1862.

C10-C20 isoprenoid biosynthesis, bacteria (module M00364, complete in this genome)
1) Dimethylallyl diphosphate + Isopentenyl diphosphate <=> Geranyl diphosphate. Dimethylallyl diphosphate + Isopentenyl diphosphate <=> Diphosphate + Geranyl diphosphate (R01658, EC 2.5.1.1). Catalysed by geranylgeranyl diphosphate synthase, type II: Lepto7376_2961.
2) Geranyl diphosphate + Isopentenyl diphosphate <=> trans,trans-Farnesyl diphosphate. Geranyl diphosphate + Isopentenyl diphosphate <=> Diphosphate + trans,trans-Farnesyl diphosphate (R02003, EC 2.5.1.10). Catalysed by geranylgeranyl diphosphate synthase, type II: Lepto7376_2961.
3) trans,trans-Farnesyl diphosphate + Isopentenyl diphosphate <=> Geranylgeranyl diphosphate. trans,trans-Farnesyl diphosphate + Isopentenyl diphosphate <=> Diphosphate + Geranylgeranyl diphosphate (R02061, EC 2.5.1.29). Catalysed by geranylgeranyl diphosphate synthase, type II: Lepto7376_2961.

Proline biosynthesis, glutamate => proline (module M00015, complete in this genome)
1) L-Glutamate <=> L-Glutamyl 5-phosphate. ATP + L-Glutamate <=> ADP + L-Glutamyl 5-phosphate (R00239, EC 2.7.2.11). Catalysed by glutamate 5-kinase: Lepto7376_3035.
2) L-Glutamyl 5-phosphate <=> L-Glutamate 5-semialdehyde. L-Glutamate 5-semialdehyde + Orthophosphate + NADP+ <=> L-Glutamyl 5-phosphate + NADPH + H+ (R03313, EC 1.2.1.41). Catalysed by glutamate-5-semialdehyde dehydrogenase: Lepto7376_2639, Lepto7376_4247.
3) L-Glutamate 5-semialdehyde <=> (S)-1-Pyrroline-5-carboxylate. L-Glutamate 5-semialdehyde <=> (S)-1-Pyrroline-5-carboxylate + H2O (R03314). Non-enzymatic.
4) (S)-1-Pyrroline-5-carboxylate <=> L-Proline. L-Proline + NADP+ <=> (S)-1-Pyrroline-5-carboxylate + NADPH + H+ (R01251, EC 1.5.1.2). Catalysed by pyrroline-5-carboxylate reductase: Lepto7376_2106.

Assimilatory nitrate reduction, nitrate => ammonia (module M00531, complete in this genome)
1) Nitrate <=> Nitrite. Nitrite + H2O + 2 Oxidized ferredoxin <=> Nitrate + 2 Reduced ferredoxin (R00791, EC 1.7.7.2). Catalysed by ferredoxin-nitrate reductase: Lepto7376_0780.
2) Nitrite <=> Ammonia. Ammonia + 2 H2O + 6 Oxidized ferredoxin <=> Nitrite + 6 Reduced ferredoxin + 6 H+ (R00790, EC 1.7.7.1). Catalysed by ferredoxin-nitrite reductase: Lepto7376_2935. Alternatively: Ammonia + 3 NAD+ + 2 H2O <=> Nitrite + 3 NADH + 3 H+ (R00787, EC 1.7.1.15). Catalysed by nitrite reductase (NADH) large subunit: Lepto7376_1067; nitrite reductase (NADH) small subunit: Lepto7376_1066.

Glycogen biosynthesis, glucose-1P => glycogen/starch (module M00854, complete in this genome)
1) D-Glucose 1-phosphate <=> UDP-glucose. Reaction R00289. No gene is listed for this step.
2) UDP-glucose <=> Amylose. Reaction R00292. No gene is listed for this step.
3) From the substrate of step 1: D-Glucose 1-phosphate <=> ADP-glucose. ATP + D-Glucose 1-phosphate <=> Diphosphate + ADP-glucose (R00948, EC 2.7.7.27). Catalysed by glucose-1-phosphate adenylyltransferase: Lepto7376_4505.
4) ADP-glucose <=> Amylose. ADP-glucose + Amylose <=> ADP + Amylose (R02421, EC 2.4.1.21). Catalysed by starch synthase: Lepto7376_2660, Lepto7376_3625.
5) Amylose <=> Starch (R02110, EC 2.4.1.18). Catalysed by 1,4-alpha-glucan branching enzyme: Lepto7376_3406; 1,4-alpha-glucan branching enzyme: Lepto7376_1968.

GDP-Man biosynthesis, Fru-6P => GDP-Man (module M01000, complete in this genome)
1) D-Fructose 6-phosphate <=> D-Mannose 6-phosphate. D-Mannose 6-phosphate <=> D-Fructose 6-phosphate (R00772, EC 5.3.1.8). Catalysed by mannose-6-phosphate isomerase: Lepto7376_1743, Lepto7376_2428.
2) D-Mannose 6-phosphate <=> D-Mannose 1-phosphate (R01818, EC 5.4.2.8). Catalysed by mannose-1-phosphate guanylyltransferase / phosphomannomutase: Lepto7376_0319.
3) D-Mannose 1-phosphate <=> GDP-mannose. GTP + D-Mannose 1-phosphate <=> Diphosphate + GDP-mannose (R00885, EC 2.7.7.13). Catalysed by mannose-1-phosphate guanylyltransferase: Lepto7376_0345; mannose-1-phosphate guanylyltransferase: Lepto7376_1434; mannose-1-phosphate guanylyltransferase / phosphomannomutase: Lepto7376_0319.

Cysteine biosynthesis, serine => cysteine (module M00021, complete in this genome)
1) L-Serine <=> O-Acetyl-L-serine. L-Serine + Acetyl-CoA <=> O-Acetyl-L-serine + CoA (R00586, EC 2.3.1.30). Catalysed by serine O-acetyltransferase: Lepto7376_3284.
2) O-Acetyl-L-serine + Hydrogen sulfide <=> L-Cysteine. O-Acetyl-L-serine + Hydrogen sulfide <=> L-Cysteine + Acetate (R00897, EC 2.5.1.47). Catalysed by cysteine synthase: Lepto7376_0280, Lepto7376_2795.

CAM (Crassulacean acid metabolism), dark (module M00168, complete in this genome)
1) Phosphoenolpyruvate + CO2 <=> Oxaloacetate. Orthophosphate + Oxaloacetate <=> H2O + Phosphoenolpyruvate + CO2 (R00345, EC 4.1.1.31). Catalysed by phosphoenolpyruvate carboxylase: Lepto7376_3252.
2) Oxaloacetate <=> (S)-Malate. (S)-Malate + NAD+ <=> Oxaloacetate + NADH + H+ (R00342, EC 1.1.1.37). Catalysed by malate dehydrogenase: Lepto7376_2148.

Proline degradation, proline => glutamate (module M00970, complete in this genome)
1) L-Proline <=> (S)-1-Pyrroline-5-carboxylate. L-Proline + Quinone <=> (S)-1-Pyrroline-5-carboxylate + Hydroquinone (R01253, EC 1.5.5.2). Catalysed by RHH-type transcriptional regulator, proline utilization regulon repressor / proline dehydrogenase / delta 1-pyrroline-5-carboxylate dehydrogenase: Lepto7376_1402.
2) (S)-1-Pyrroline-5-carboxylate <=> L-Glutamate 5-semialdehyde. L-Glutamate 5-semialdehyde <=> (S)-1-Pyrroline-5-carboxylate + H2O (R03314). Non-enzymatic.
3) L-Glutamate 5-semialdehyde <=> L-Glutamate. L-Glutamate 5-semialdehyde + NADP+ + H2O <=> L-Glutamate + NADPH + H+ (R13148, EC 1.2.1.88). Catalysed by RHH-type transcriptional regulator, proline utilization regulon repressor / proline dehydrogenase / delta 1-pyrroline-5-carboxylate dehydrogenase: Lepto7376_1402.

GDP-L-Fuc biosynthesis, GDP-Man => GDP-L-Fuc (module M01016, complete in this genome)
1) GDP-mannose <=> GDP-4-dehydro-6-deoxy-D-mannose. GDP-mannose <=> GDP-4-dehydro-6-deoxy-D-mannose + H2O (R00888, EC 4.2.1.47). Catalysed by GDPmannose 4,6-dehydratase: Lepto7376_0541.
2) GDP-4-dehydro-6-deoxy-D-mannose <=> GDP-L-fucose. GDP-L-fucose + NADP+ <=> GDP-4-dehydro-6-deoxy-D-mannose + NADPH + H+ (R05692, EC 1.1.1.271). Catalysed by GDP-L-fucose synthase: Lepto7376_1310.

beta-Oxidation (module M00087, partly present)
1) Palmitoyl-CoA <=> trans-Hexadec-2-enoyl-CoA. Palmitoyl-CoA + FAD <=> trans-Hexadec-2-enoyl-CoA + FADH2 (R01279, EC 1.3.99.-). Catalysed by acyl-CoA dehydrogenase: Lepto7376_3475.
2) trans-Hexadec-2-enoyl-CoA <=> (S)-3-Hydroxyhexadecanoyl-CoA. Reaction R04738. No gene is listed for this step.
3) (S)-3-Hydroxyhexadecanoyl-CoA <=> 3-Oxopalmitoyl-CoA. (S)-3-Hydroxyhexadecanoyl-CoA + NAD+ <=> 3-Oxopalmitoyl-CoA + NADH + H+ (R04737, EC 1.1.1.35). Catalysed by 3-hydroxyacyl-CoA dehydrogenase: Lepto7376_3473.
4) 3-Oxopalmitoyl-CoA <=> Tetradecanoyl-CoA + Acetyl-CoA. Tetradecanoyl-CoA + Acetyl-CoA <=> CoA + 3-Oxopalmitoyl-CoA (R03991, EC 2.3.1.16). Catalysed by acetyl-CoA acyltransferase: Lepto7376_3474.
5) Tetradecanoyl-CoA <=> trans-Tetradec-2-enoyl-CoA. Tetradecanoyl-CoA + FAD <=> trans-Tetradec-2-enoyl-CoA + FADH2 (R03990, EC 1.3.99.-). Catalysed by acyl-CoA dehydrogenase: Lepto7376_3475.
6) trans-Tetradec-2-enoyl-CoA <=> (S)-3-Hydroxytetradecanoyl-CoA. Reaction R04740. No gene is listed for this step.
7) (S)-3-Hydroxytetradecanoyl-CoA <=> 3-Oxotetradecanoyl-CoA. (S)-3-Hydroxytetradecanoyl-CoA + NAD+ <=> 3-Oxotetradecanoyl-CoA + NADH (R04739, EC 1.1.1.35). Catalysed by 3-hydroxyacyl-CoA dehydrogenase: Lepto7376_3473.
8) 3-Oxotetradecanoyl-CoA <=> Lauroyl-CoA + Acetyl-CoA. Lauroyl-CoA + Acetyl-CoA <=> CoA + 3-Oxotetradecanoyl-CoA (R03858, EC 2.3.1.16). Catalysed by acetyl-CoA acyltransferase: Lepto7376_3474.
9) Lauroyl-CoA <=> 2-trans-Dodecenoyl-CoA. Lauroyl-CoA + FAD <=> 2-trans-Dodecenoyl-CoA + FADH2 (R03857, EC 1.3.99.-). Catalysed by acyl-CoA dehydrogenase: Lepto7376_3475.
10) 2-trans-Dodecenoyl-CoA <=> (S)-3-Hydroxydodecanoyl-CoA. Reaction R04170. No gene is listed for this step.
11) (S)-3-Hydroxydodecanoyl-CoA <=> 3-Oxododecanoyl-CoA. (S)-3-Hydroxydodecanoyl-CoA + NAD+ <=> 3-Oxododecanoyl-CoA + NADH + H+ (R04741, EC 1.1.1.35). Catalysed by 3-hydroxyacyl-CoA dehydrogenase: Lepto7376_3473.
12) 3-Oxododecanoyl-CoA <=> Decanoyl-CoA + Acetyl-CoA. Decanoyl-CoA + Acetyl-CoA <=> CoA + 3-Oxododecanoyl-CoA (R04742, EC 2.3.1.16). Catalysed by acetyl-CoA acyltransferase: Lepto7376_3474.
13) Decanoyl-CoA <=> trans-Dec-2-enoyl-CoA. Decanoyl-CoA + FAD <=> trans-Dec-2-enoyl-CoA + FADH2 (R04754, EC 1.3.99.-). Catalysed by acyl-CoA dehydrogenase: Lepto7376_3475.
14) trans-Dec-2-enoyl-CoA <=> (S)-Hydroxydecanoyl-CoA. Reaction R04744. No gene is listed for this step.
15) (S)-Hydroxydecanoyl-CoA <=> 3-Oxodecanoyl-CoA. (S)-Hydroxydecanoyl-CoA + NAD+ <=> 3-Oxodecanoyl-CoA + NADH + H+ (R04743, EC 1.1.1.35). Catalysed by 3-hydroxyacyl-CoA dehydrogenase: Lepto7376_3473.
16) 3-Oxodecanoyl-CoA <=> Octanoyl-CoA + Acetyl-CoA. Octanoyl-CoA + Acetyl-CoA <=> CoA + 3-Oxodecanoyl-CoA (R03778, EC 2.3.1.16). Catalysed by acetyl-CoA acyltransferase: Lepto7376_3474.
17) Octanoyl-CoA <=> trans-Oct-2-enoyl-CoA. Octanoyl-CoA + FAD <=> trans-Oct-2-enoyl-CoA + FADH2 (R03777, EC 1.3.99.-). Catalysed by acyl-CoA dehydrogenase: Lepto7376_3475.
18) trans-Oct-2-enoyl-CoA <=> (S)-3-Hydroxyoctanoyl-CoA. Reaction R04746. No gene is listed for this step.
19) (S)-3-Hydroxyoctanoyl-CoA <=> 3-Oxooctanoyl-CoA. (S)-3-Hydroxyoctanoyl-CoA + NAD+ <=> 3-Oxooctanoyl-CoA + NADH + H+ (R04745, EC 1.1.1.35). Catalysed by 3-hydroxyacyl-CoA dehydrogenase: Lepto7376_3473.
20) 3-Oxooctanoyl-CoA <=> Hexanoyl-CoA + Acetyl-CoA. Hexanoyl-CoA + Acetyl-CoA <=> CoA + 3-Oxooctanoyl-CoA (R04747, EC 2.3.1.16). Catalysed by acetyl-CoA acyltransferase: Lepto7376_3474.
21) Hexanoyl-CoA <=> trans-Hex-2-enoyl-CoA. Hexanoyl-CoA + FAD <=> trans-Hex-2-enoyl-CoA + FADH2 (R04751, EC 1.3.99.-). Catalysed by acyl-CoA dehydrogenase: Lepto7376_3475.
22) trans-Hex-2-enoyl-CoA <=> (S)-Hydroxyhexanoyl-CoA. Reaction R04749. No gene is listed for this step.
23) (S)-Hydroxyhexanoyl-CoA <=> 3-Oxohexanoyl-CoA. (S)-Hydroxyhexanoyl-CoA + NAD+ <=> 3-Oxohexanoyl-CoA + NADH + H+ (R04748, EC 1.1.1.35). Catalysed by 3-hydroxyacyl-CoA dehydrogenase: Lepto7376_3473.
24) 3-Oxohexanoyl-CoA <=> Butanoyl-CoA + Acetyl-CoA. Acetyl-CoA + Butanoyl-CoA <=> CoA + 3-Oxohexanoyl-CoA (R01177, EC 2.3.1.16). Catalysed by acetyl-CoA acyltransferase: Lepto7376_3474.
25) Butanoyl-CoA <=> Crotonoyl-CoA. Butanoyl-CoA + FAD <=> FADH2 + Crotonoyl-CoA (R01175, EC 1.3.99.-). Catalysed by acyl-CoA dehydrogenase: Lepto7376_3475.
26) Crotonoyl-CoA <=> (S)-3-Hydroxybutanoyl-CoA. Reaction R03026. No gene is listed for this step.
27) (S)-3-Hydroxybutanoyl-CoA <=> Acetoacetyl-CoA. (S)-3-Hydroxybutanoyl-CoA + NAD+ <=> Acetoacetyl-CoA + NADH + H+ (R01975, EC 1.1.1.35). Catalysed by 3-hydroxyacyl-CoA dehydrogenase: Lepto7376_3473.
28) Acetoacetyl-CoA <=> Acetyl-CoA. 2 Acetyl-CoA <=> CoA + Acetoacetyl-CoA (R00238, EC 2.3.1.16). Catalysed by acetyl-CoA acyltransferase: Lepto7376_3474.

Citrate cycle (TCA cycle, Krebs cycle) (module M00009, partly present)
1) Acetyl-CoA + Oxaloacetate <=> Citrate. Reaction R00351 (Lepto7376_0090), as in step 1 of module M00010.
2) Citrate <=> Isocitrate. Reaction R01325 (Lepto7376_1391), as in step 2 of module M00010. Then: Reaction R01900 (Lepto7376_1391), as in step 2 of module M00010. Alternatively: Reaction R01324 (Lepto7376_1391), as in step 2 of module M00010.
3) Isocitrate <=> 2-Oxoglutarate. Reaction R01899 (Lepto7376_0684), as in step 3 of module M00010. Then: Reaction R00268 (Lepto7376_0684), as in step 3 of module M00010. Alternatively: Reaction R00267 (Lepto7376_0684), as in step 3 of module M00010.
4) 2-Oxoglutarate + Enzyme N6-(lipoyl)lysine => [Dihydrolipoyllysine-residue succinyltransferase] S-succinyldihydrolipoyllysine. Reaction R00621 then R03316 or R01700. No gene is listed for this step.
5) [Dihydrolipoyllysine-residue succinyltransferase] S-succinyldihydrolipoyllysine => Succinyl-CoA + Enzyme N6-(dihydrolipoyl)lysine. Reaction R02570. No gene is listed for this step.
6) Enzyme N6-(dihydrolipoyl)lysine <=> Enzyme N6-(lipoyl)lysine. Enzyme N6-(dihydrolipoyl)lysine + NAD+ <=> Enzyme N6-(lipoyl)lysine + NADH + H+ (R07618, EC 1.8.1.4). Catalysed by dihydrolipoyl dehydrogenase: Lepto7376_3154.
7) Succinyl-CoA <=> Succinate. ATP + Succinate + CoA <=> ADP + Orthophosphate + Succinyl-CoA (R00405, EC 6.2.1.5). Catalysed by succinyl-CoA synthetase alpha subunit: Lepto7376_1269; succinyl-CoA synthetase beta subunit: Lepto7376_1270.
8) Succinate <=> Fumarate. Quinone + Succinate <=> Hydroquinone + Fumarate (R02164, EC 1.3.5.1). Catalysed by succinate dehydrogenase flavoprotein subunit: Lepto7376_2275; succinate dehydrogenase iron-sulfur subunit: Lepto7376_4269; succinate dehydrogenase cytochrome b subunit: Lepto7376_2604.
9) Fumarate <=> (S)-Malate. Reaction R01082. No gene is listed for this step.
10) (S)-Malate <=> Oxaloacetate. Reaction R00342 (Lepto7376_2148), as in step 2 of module M00168.

Tetrahydrofolate biosynthesis, GTP => THF (module M00126, partly present)
1) GTP <=> Formamidopyrimidine nucleoside triphosphate. Reaction R00428 (Lepto7376_2088, Lepto7376_3959), as in step 1 of module M00988.
2) Formamidopyrimidine nucleoside triphosphate <=> 2,5-Diaminopyrimidine nucleoside triphosphate. Reaction R05046 (Lepto7376_2088, Lepto7376_3959), as in step 2 of module M00988.
3) 2,5-Diaminopyrimidine nucleoside triphosphate <=> 2,5-Diamino-6-(5'-triphosphoryl-3',4'-trihydroxy-2'-oxopentyl)-amino-4-oxopyrimidine. Reaction R05048 (Lepto7376_2088, Lepto7376_3959), as in step 3 of module M00988.
4) 2,5-Diamino-6-(5'-triphosphoryl-3',4'-trihydroxy-2'-oxopentyl)-amino-4-oxopyrimidine <=> 7,8-Dihydroneopterin 3'-triphosphate. Reaction R04639 (Lepto7376_2088, Lepto7376_3959), as in step 4 of module M00988.
5) 7,8-Dihydroneopterin 3'-triphosphate <=> Dihydroneopterin phosphate. Reaction R04638. No gene is listed for this step.
6) Dihydroneopterin phosphate <=> 7,8-Dihydroneopterin. Reaction R04621. No gene is listed for this step.
7) 7,8-Dihydroneopterin <=> 6-(Hydroxymethyl)-7,8-dihydropterin. 7,8-Dihydroneopterin <=> Glycolaldehyde + 6-(Hydroxymethyl)-7,8-dihydropterin (R03504, EC 4.1.2.25). Catalysed by 7,8-dihydroneopterin aldolase/epimerase/oxygenase: Lepto7376_2630.
8) 6-(Hydroxymethyl)-7,8-dihydropterin <=> 6-Hydroxymethyl-7,8-dihydropterin diphosphate. ATP + 6-(Hydroxymethyl)-7,8-dihydropterin <=> AMP + 6-Hydroxymethyl-7,8-dihydropterin diphosphate (R03503, EC 2.7.6.3). Catalysed by 2-amino-4-hydroxy-6-hydroxymethyldihydropteridine diphosphokinase: Lepto7376_1119, Lepto7376_3414.
9) From the product of step 7: 6-(Hydroxymethyl)-7,8-dihydropterin <=> Dihydropteroate. 6-(Hydroxymethyl)-7,8-dihydropterin + 4-Aminobenzoate <=> Dihydropteroate + H2O (R03066, EC 2.5.1.15). Catalysed by dihydropteroate synthase: Lepto7376_0049.
10) From the product of step 8: 6-Hydroxymethyl-7,8-dihydropterin diphosphate <=> Dihydropteroate. 6-Hydroxymethyl-7,8-dihydropterin diphosphate + 4-Aminobenzoate <=> Diphosphate + Dihydropteroate (R03067, EC 2.5.1.15). Catalysed by dihydropteroate synthase: Lepto7376_0049.
11) Dihydropteroate <=> Dihydrofolate. ATP + Dihydropteroate + L-Glutamate <=> ADP + Orthophosphate + Dihydrofolate (R02237, EC 6.3.2.12, 6.3.2.17). Catalysed by dihydrofolate synthase / folylpolyglutamate synthase: Lepto7376_2761.
12) Dihydrofolate <=> Tetrahydrofolate. Reaction R00936 or R00939. No gene is listed for this step.

Histidine biosynthesis, PRPP => histidine (module M00026, partly present)
1) 5-Phospho-alpha-D-ribose 1-diphosphate <=> 1-(5-Phospho-D-ribosyl)-ATP. 1-(5-Phospho-D-ribosyl)-ATP + Diphosphate <=> ATP + 5-Phospho-alpha-D-ribose 1-diphosphate (R01071, EC 2.4.2.17). Catalysed by ATP phosphoribosyltransferase: Lepto7376_3378; ATP phosphoribosyltransferase regulatory subunit: Lepto7376_3377.
2) 1-(5-Phospho-D-ribosyl)-ATP <=> Phosphoribosyl-AMP. 1-(5-Phospho-D-ribosyl)-ATP + H2O <=> Phosphoribosyl-AMP + Diphosphate (R04035, EC 3.6.1.31). Catalysed by phosphoribosyl-AMP cyclohydrolase / phosphoribosyl-ATP pyrophosphohydrolase: Lepto7376_2694.
3) Phosphoribosyl-AMP <=> 5-(5-Phospho-D-ribosylaminoformimino)-1-(5-phosphoribosyl)-imidazole-4-carboxamide. Phosphoribosyl-AMP + H2O <=> 5-(5-Phospho-D-ribosylaminoformimino)-1-(5-phosphoribosyl)-imidazole-4-carboxamide (R04037, EC 3.5.4.19). Catalysed by phosphoribosyl-AMP cyclohydrolase / phosphoribosyl-ATP pyrophosphohydrolase: Lepto7376_2694.
4) 5-(5-Phospho-D-ribosylaminoformimino)-1-(5-phosphoribosyl)-imidazole-4-carboxamide <=> N-(5'-Phospho-D-1'-ribulosylformimino)-5-amino-1-(5''-phospho-D-ribosyl)-4-imidazolecarboxamide (R04640, EC 5.3.1.16). Catalysed by phosphoribosylformimino-5-aminoimidazole carboxamide ribotide isomerase: Lepto7376_0543.
5) N-(5'-Phospho-D-1'-ribulosylformimino)-5-amino-1-(5''-phospho-D-ribosyl)-4-imidazolecarboxamide <=> D-erythro-1-(Imidazol-4-yl)glycerol 3-phosphate. N-(5'-Phospho-D-1'-ribulosylformimino)-5-amino-1-(5''-phospho-D-ribosyl)-4-imidazolecarboxamide + L-Glutamine <=> D-erythro-1-(Imidazol-4-yl)glycerol 3-phosphate + 1-(5'-Phosphoribosyl)-5-amino-4-imidazolecarboxamide + L-Glutamate (R04558, EC 4.3.2.10). Catalysed by imidazole glycerol-phosphate synthase subunit HisF: Lepto7376_2672; imidazole glycerol-phosphate synthase subunit HisH: Lepto7376_2681.
6) D-erythro-1-(Imidazol-4-yl)glycerol 3-phosphate <=> 3-(Imidazol-4-yl)-2-oxopropyl phosphate. D-erythro-1-(Imidazol-4-yl)glycerol 3-phosphate <=> 3-(Imidazol-4-yl)-2-oxopropyl phosphate + H2O (R03457, EC 4.2.1.19). Catalysed by imidazoleglycerol-phosphate dehydratase: Lepto7376_2912.
7) 3-(Imidazol-4-yl)-2-oxopropyl phosphate <=> L-Histidinol phosphate. L-Histidinol phosphate + 2-Oxoglutarate <=> 3-(Imidazol-4-yl)-2-oxopropyl phosphate + L-Glutamate (R03243, EC 2.6.1.9). Catalysed by histidinol-phosphate aminotransferase: Lepto7376_4295.
8) L-Histidinol phosphate <=> L-Histidinol. Reaction R03013. No gene is listed for this step.
9) L-Histidinol <=> L-Histidinal. L-Histidinol + NAD+ <=> L-Histidinal + NADH + H+ (R03012, EC 1.1.1.23). Catalysed by histidinol dehydrogenase: Lepto7376_2444.
10) L-Histidinal <=> L-Histidine. L-Histidinal + H2O + NAD+ <=> L-Histidine + NADH + H+ (R01163, EC 1.1.1.23). Catalysed by histidinol dehydrogenase: Lepto7376_2444.

Photorespiration (module M00532, partly present)
1) D-Ribulose 1,5-bisphosphate <=> 2-Phosphoglycolate + 3-Phospho-D-glycerate. D-Ribulose 1,5-bisphosphate + Oxygen <=> 3-Phospho-D-glycerate + 2-Phosphoglycolate (R03140, EC 4.1.1.39). Catalysed by ribulose-bisphosphate carboxylase large chain: Lepto7376_0178; ribulose-bisphosphate carboxylase small chain: Lepto7376_0180.
2) 2-Phosphoglycolate <=> Glycolate. 2-Phosphoglycolate + H2O <=> Glycolate + Orthophosphate (R01334, EC 3.1.3.18). Catalysed by phosphoglycolate phosphatase: Lepto7376_1602, Lepto7376_2116.
3) Glycolate + Oxygen <=> Glyoxylate + Hydrogen peroxide (R00475, EC 1.1.3.15). Catalysed by glycolate dehydrogenase FAD-linked subunit: Lepto7376_1928; glycolate dehydrogenase FAD-binding subunit: Lepto7376_4315; glycolate dehydrogenase iron-sulfur subunit: Lepto7376_2718.
4) Hydrogen peroxide => Oxygen. Reaction R00009. No gene is listed for this step.
5) From the product of step 3: Glyoxylate + L-Glutamate <=> 2-Oxoglutarate + Glycine. Glycine + 2-Oxoglutarate <=> Glyoxylate + L-Glutamate (R00372, EC 2.6.1.44). Catalysed by alanine-glyoxylate transaminase / serine-glyoxylate transaminase / serine-pyruvate transaminase: Lepto7376_1947.
  Alternative to step 5: Glyoxylate <=> Glycine. L-Alanine + Glyoxylate <=> Pyruvate + Glycine (R00369, EC 2.6.1.44). Catalysed by alanine-glyoxylate transaminase / serine-glyoxylate transaminase / serine-pyruvate transaminase: Lepto7376_1947.
6) Glycine <=> L-Serine. 5,10-Methylenetetrahydrofolate + Glycine + H2O <=> Tetrahydrofolate + L-Serine (R00945, EC 2.1.2.1). Catalysed by glycine hydroxymethyltransferase: Lepto7376_3353.
7) L-Serine + Glyoxylate <=> Hydroxypyruvate + Glycine (R00588, EC 2.6.1.45). Catalysed by alanine-glyoxylate transaminase / serine-glyoxylate transaminase / serine-pyruvate transaminase: Lepto7376_1947.
8) Hydroxypyruvate <=> D-Glycerate. Reaction R01388 or R01392. No gene is listed for this step.
9) D-Glycerate <=> 3-Phospho-D-glycerate. ATP + D-Glycerate <=> ADP + 3-Phospho-D-glycerate (R01514, EC 2.7.1.31). Catalysed by D-glycerate 3-kinase: Lepto7376_0953.
10) From the product of step 7: Glycine <=> Ammonia. Reaction R01221 (Lepto7376_3888, Lepto7376_3154, Lepto7376_3520, Lepto7376_3320), as in step 4 of module M00621.

Phylloquinone biosynthesis, chorismate (+ phytyl-PP) => phylloquinol (module M00932, partly present)
1) Chorismate <=> Isochorismate (R01717, EC 5.4.4.2). Catalysed by menaquinone-specific isochorismate synthase: Lepto7376_3592.
2) Isochorismate <=> 2-Succinyl-5-enolpyruvyl-6-hydroxy-3-cyclohexene-1-carboxylate. Isochorismate + 2-Oxoglutarate <=> 2-Succinyl-5-enolpyruvyl-6-hydroxy-3-cyclohexene-1-carboxylate + CO2 (R08165, EC 2.2.1.9). Catalysed by 2-succinyl-5-enolpyruvyl-6-hydroxy-3-cyclohexene-1-carboxylate synthase: Lepto7376_2659.
